One subsystem of AGORA2 Alistipes sp cv1 ERR1022444, a genome-scale metabolic model of Alistipes sp cv1 ERR1022444, version 2.01: 9 reactions and 12 genes.

1. 5-Nucleotidase (IMP), EC 3.1.3.5, 3.1.3.99
   H2O + IMP => Inosine + phosphate  (cytosol)
   Genes: Alistipes_sp_cv1_ERR1022444.RAST.CDS.5414 or (Alistipes_sp_cv1_ERR1022444.RAST.CDS.3082 or Alistipes_sp_cv1_ERR1022444.RAST.CDS.6185) or Alistipes_sp_cv1_ERR1022444.RAST.CDS.5216

2. Purine-Nucleoside Phosphorylase (Inosine), EC 2.4.2.1, 2.4.2.15
   Inosine + phosphate <=> Hypoxanthine + alpha-D-Ribose 1-phosphate  (cytosol)
   Genes: Alistipes_sp_cv1_ERR1022444.RAST.CDS.4157 or Alistipes_sp_cv1_ERR1022444.RAST.CDS.862 or Alistipes_sp_cv1_ERR1022444.RAST.CDS.1576 or Alistipes_sp_cv1_ERR1022444.RAST.CDS.5129

3. Purine-Nucleoside Phosphorylase (Deoxyinosine), EC 2.4.2.1, 2.4.2.4
   Deoxyinosine + phosphate <=> 2-Deoxy-D-ribose 1-phosphate + Hypoxanthine  (cytosol)
   Genes: Alistipes_sp_cv1_ERR1022444.RAST.CDS.5129 or Alistipes_sp_cv1_ERR1022444.RAST.CDS.1576 or Alistipes_sp_cv1_ERR1022444.RAST.CDS.862 or Alistipes_sp_cv1_ERR1022444.RAST.CDS.4157

4. Purine-Nucleoside Phosphorylase (Deoxyadenosine), EC 2.4.2.1
   2-deoxyadenosine + phosphate <=> 2-Deoxy-D-ribose 1-phosphate + Adenine  (cytosol)
   Genes: Alistipes_sp_cv1_ERR1022444.RAST.CDS.4157 or Alistipes_sp_cv1_ERR1022444.RAST.CDS.862 or Alistipes_sp_cv1_ERR1022444.RAST.CDS.1576 or Alistipes_sp_cv1_ERR1022444.RAST.CDS.5129

5. Purine-Nucleoside Phosphorylase (Deoxyguanosine), EC 2.4.2.1, 2.4.2.4
   Deoxyguanosine + phosphate <=> 2-Deoxy-D-ribose 1-phosphate + Guanine  (cytosol)
   Genes: Alistipes_sp_cv1_ERR1022444.RAST.CDS.5129 or Alistipes_sp_cv1_ERR1022444.RAST.CDS.1576 or Alistipes_sp_cv1_ERR1022444.RAST.CDS.862 or Alistipes_sp_cv1_ERR1022444.RAST.CDS.4157

6. Guanine Deaminase, EC 3.5.4.3
   Guanine + H2O + H+ => Ammonium + Xanthine  (cytosol)
   Genes: Alistipes_sp_cv1_ERR1022444.RAST.CDS.1139

7. xanthine phosphoribosyltransferase, EC 2.4.2.22, 2.4.2.8
   5-Phospho-alpha-D-ribose 1-diphosphate + Xanthine => Diphosphate + Xanthosine 5-phosphate  (cytosol)
   Genes: Alistipes_sp_cv1_ERR1022444.RAST.CDS.3235

8. Purine-Nucleoside Phosphorylase (Guanosine), EC 2.4.2.1, 2.4.2.15
   Guanosine + phosphate <=> Guanine + alpha-D-Ribose 1-phosphate  (cytosol)
   Genes: Alistipes_sp_cv1_ERR1022444.RAST.CDS.4157 or Alistipes_sp_cv1_ERR1022444.RAST.CDS.862 or Alistipes_sp_cv1_ERR1022444.RAST.CDS.1576 or Alistipes_sp_cv1_ERR1022444.RAST.CDS.5129

9. Guanosine 5-Triphosphate Pyrophosphohydrolase, EC 3.6.1.19
   GTP + H2O => GMP + H+ + Diphosphate  (cytosol)
   Genes: Alistipes_sp_cv1_ERR1022444.RAST.CDS.834 or Alistipes_sp_cv1_ERR1022444.RAST.CDS.4813

Subsystem: Purine catabolism